Threonine and Lysine Metabolism in an organism or community that the file does not name
Subsystem of iJR904_aer_gmm_omni (jarlemag/Metabolic-network-analysis), a genome-scale metabolic model of an organism or community that the file does not name. It holds 13 reactions.
The model file names no subsystems; reactions are grouped by the subsystem or pathway that their identifiers have in BiGG, VMH, KEGG or MetaCyc, so a group may be only a fragment of its pathway.

reaction | equation | compartment | EC | gene rule | PMID
Aspartate kinase | asp-L(c) + ATP C10H12N5O13P3 <=> 4-Phospho-L-aspartate + ADP C10H12N5O10P2 | cytosol | 2.7.2.4 | - | -
Aspartate-semialdehyde dehydrogenase | L-Aspartate 4-semialdehyde + NADP+ + Phosphate <=> 4-Phospho-L-aspartate + H+ + NADPH | cytosol | 1.2.1.11 | - | -
Homoserine dehydrogenase (NADPH) | hom-L(c) + NADP+ <=> L-Aspartate 4-semialdehyde + H+ + NADPH | cytosol | 1.1.1.3 | - | -
Dihydrodipicolinate synthase | L-Aspartate 4-semialdehyde + Pyruvate => 2,3-Dihydrodipicolinate + H+ + 2 H2O | cytosol | - | - | -
Dihydrodipicolinate reductase (NADPH) | 2,3-Dihydrodipicolinate + H+ + NADPH => NADP+ + 2,3,4,5-Tetrahydrodipicolinate | cytosol | 1.3.1.26 | - | -
Tetrahydrodipicolinate succinylase | H2O + Succinyl-CoA + 2,3,4,5-Tetrahydrodipicolinate => CoA + N-Succinyl-2-L-amino-6-oxoheptanedioate | cytosol | 2.3.1.117 | - | -
Succinyldiaminopimelate transaminase | 2-Oxoglutarate + N-Succinyl-LL-2,6-diaminoheptanedioate <=> glu-L(c) + N-Succinyl-2-L-amino-6-oxoheptanedioate | cytosol | 2.6.1.17 | - | -
Homoserine kinase | ATP C10H12N5O13P3 + hom-L(c) => ADP C10H12N5O10P2 + H+ + O-Phospho-L-homoserine | cytosol | 2.7.1.39 | - | -
Threonine synthase | H2O + O-Phospho-L-homoserine => Phosphate + thr-L(c) | cytosol | 4.2.3.1 | - | -
Succinyl-diaminopimelate desuccinylase | H2O + N-Succinyl-LL-2,6-diaminoheptanedioate => 26dap-LL(c) + Succinate | cytosol | 3.5.1.18 | - | -
Diaminopimelate epimerase | 26dap-LL(c) <=> Meso-2,6-Diaminoheptanedioate | cytosol | 5.1.1.7 | - | -
Diaminopimelate decarboxylase | Meso-2,6-Diaminoheptanedioate + H+ => CO2 + lys-L(c) | cytosol | 4.1.1.20 | - | -
Lysine decarboxylase | H+ + lys-L(c) => 1,5-Diaminopentane + CO2 | cytosol | 4.1.1.18 | - | -